Threonine and Lysine Metabolism in Escherichia coli (genome 562.47714)
Subsystem of BiGGr 562_47714, a genome-scale metabolic model of Escherichia coli (genome 562.47714). It holds 19 reactions and 25 genes.
The model file names no subsystems; reactions are grouped by the subsystem or pathway that their identifiers have in BiGG, VMH, KEGG or MetaCyc, so a group may be only a fragment of its pathway.

reaction | equation | compartment | EC | gene rule | PMID
succinyl-diaminopimelate desuccinylase | H2O + N-(3-carboxylatopropionyl)-LL-2,6-diaminopimelate(2-) => (2S,6S)-2,6-diaminopimelic acid dizwitterion + succinate(2-) | cytosol | 3.5.1.18 | IGPJAEPD_02628 | -
diaminopimelate epimerase | (2S,6S)-2,6-diaminopimelic acid dizwitterion <=> meso-2,6-diaminopimelic acid dizwitterion | cytosol | 5.1.1.7 | IGPJAEPD_03963 | -
diaminopimelate decarboxylase | meso-2,6-diaminopimelic acid dizwitterion + hydron => CO2 + L-lysinium(1+) | cytosol | 4.1.1.20 | IGPJAEPD_02995 | -
lysine 2,3-aminomutase | L-lysinium(1+) <=> (3S)-3,6-diammoniohexanoate | cytosol | 5.4.3.2 | IGPJAEPD_04309 | -
lysine decarboxylase | hydron + L-lysinium(1+) => cadaverine(2+) + CO2 | cytosol | 4.1.1.18 | IGPJAEPD_00183 or IGPJAEPD_04293 | -
homoserine kinase | ATP(4-) + L-homoserine => ADP(3-) + hydron + O-phosphonato-L-homoserine(2-) | cytosol | 2.7.1.39 | IGPJAEPD_00002 | -
aspartate kinase | L-aspartate(1-) + ATP(4-) <=> 4-phosphonato-L-aspartic acid(2-) + ADP(3-) | cytosol | 2.7.2.4 | IGPJAEPD_00001 or IGPJAEPD_04096 or IGPJAEPD_04179 | -
aspartate-semialdehyde dehydrogenase | L-aspartic acid 4-semialdehyde + NADP(3-) + phosphate <=> 4-phosphonato-L-aspartic acid(2-) + hydron + NADPH(4-) | cytosol | 1.2.1.11 | IGPJAEPD_03579 | -
dihydrodipicolinate reductase (NADPH) | (S)-2,3-dihydrodipicolinate(2-) + hydron + NADPH(4-) => NADP(3-) + (S)-2,3,4,5-tetrahydrodipicolinate(2-) | cytosol | 1.3.1.26 | IGPJAEPD_00028 | -
homoserine dehydrogenase (NADPH) | L-homoserine + NADP(3-) <=> L-aspartic acid 4-semialdehyde + hydron + NADPH(4-) | cytosol | 1.1.1.3 | IGPJAEPD_04096 or IGPJAEPD_00001 | -
dihydrodipicolinate synthase | L-aspartic acid 4-semialdehyde + pyruvate => (S)-2,3-dihydrodipicolinate(2-) + 2 H2O + hydron | cytosol | - | IGPJAEPD_02636 | -
L-allo-threonine dehydrogenase | L-allothreonine zwitterion + NADP(3-) <=> L-2-amino-3-oxobutanoic acid + hydron + NADPH(4-) | cytosol | 1.1.1.381 | IGPJAEPD_01694 | -
L-2-amino-3-oxobutanoate decarboxylation (spontaneous) | L-2-amino-3-oxobutanoic acid + hydron => ammonioacetone + CO2 | cytosol | 1.1.1.381 | none (spontaneous) | -
aminopropanol dehydrogenase reversible | ammonioacetone + hydron + NADH(2-) <=> (2R)-2-hydroxypropylammonium + NAD(1-) | cytosol | 1.1.1.75, 2.3.1.37 | IGPJAEPD_04101 | -
tetrahydrodipicolinate succinylase | H2O + succinyl-CoA(5-) + (S)-2,3,4,5-tetrahydrodipicolinate(2-) => coenzyme A(4-) + L-2-succinylamino-6-oxoheptanedioate(3-) | cytosol | 2.3.1.117 | IGPJAEPD_00162 | -
succinyldiaminopimelate transaminase | 2-oxoglutarate(2-) + N-(3-carboxylatopropionyl)-LL-2,6-diaminopimelate(2-) <=> L-glutamate(1-) + L-2-succinylamino-6-oxoheptanedioate(3-) | cytosol | 2.6.1.17 | IGPJAEPD_03507 or IGPJAEPD_01456 or IGPJAEPD_01906 or IGPJAEPD_02813 or IGPJAEPD_01058 | -
phospho-L-threonine phosphatase (periplasmic) | H2O + O-phosphonato-L-threonine(2-) => phosphate + L-threonine zwitterion | periplasm | 3.1.3 | IGPJAEPD_04214 or IGPJAEPD_00473 | -
L-allo-Threonine Aldolase | L-allothreonine zwitterion => acetaldehyde + glycine | cytosol | - | IGPJAEPD_02710 or IGPJAEPD_01021 | -
Threonine aldolase | L-threonine zwitterion => acetaldehyde + glycine | cytosol | 4.1.2.48, 4.1.2.5 | IGPJAEPD_02710 or IGPJAEPD_01021 | -